EMBL GEMs Lachnoanaerobaculum saburreum DSM 3986: Transport, Inner Membrane
Organism: Lachnoanaerobaculum saburreum DSM 3986
39 reactions and 28 genes.
The model file names no subsystems; reactions are grouped by the subsystem or pathway that their identifiers have in BiGG, VMH, KEGG or MetaCyc, so a group may be only a fragment of its pathway.

reaction | equation | compartment | EC | gene rule | PMID
12DGR181tipp: 1,2 diacylglycerol transport via flipping (periplasm to cytoplasm, n-C18:1) | 1,2-Diacyl-sn-glycerol (dioctadec-11-enoyl, n-C18:1) [periplasm] -> 1,2-Diacyl-sn-glycerol (dioctadec-11-enoyl, n-C18:1) [cytosol] | several | - | - | -
2AGPE141tipp: 2-Acyl-sn-glycero-3-phosphoethanolamine (n-C14:1) transporter via facilitated diffusion (periplasm) | 2-Acyl-sn-glycero-3-phosphoethanolamine (n-C14:1) [periplasm] -> 2-Acyl-sn-glycero-3-phosphoethanolamine (n-C14:1) [cytosol] | several | - | - | -
ACMUMptspp: N-acetylmuramate transport via PEP:Pyr PTS (periplasm) | Phosphoenolpyruvate [cytosol] + N-Acetylmuramate [periplasm] -> N-acetylmuramate 6-phosphate [cytosol] + Pyruvate [cytosol] | several | - | - | -
ADEt2rpp: Adenine transport via proton symport (reversible) (periplasm) | Adenine [periplasm] + H+ [periplasm] <-> Adenine [cytosol] + H+ [cytosol] | several | - | WP_008752135.1 or WP_008752144.1 | -
CGLYabcpp: L-Cysteinylglycine (Cys-Gly) transport via ABC system (periplasm) | ATP [cytosol] + H2O [cytosol] + Cys-Gly [periplasm] -> ADP [cytosol] + Cys-Gly [cytosol] + H+ [cytosol] + Phosphate [cytosol] | several | - | (WP_008751663.1 and WP_008751664.1 and WP_008751665.1 and WP_008751990.1 and WP_008751991.1) or (WP_008751663.1 and WP_008751664.1 and WP_008751665.1 and WP_008751990.1 and WP_008752625.1) | -
DAPabcpp: M-diaminopimelic acid ABC transport (periplasm) | ATP [cytosol] + H2O [cytosol] + Meso-2,6-Diaminoheptanedioate [periplasm] -> Meso-2,6-Diaminoheptanedioate [cytosol] + ADP [cytosol] + H+ [cytosol] + Phosphate [cytosol] | several | - | - | -
FE3Gabcpp: Iron (III) transport via ABC system (GTP) (periplasm) | GTP [cytosol] + H2O [cytosol] + Fe3+ [periplasm] -> Fe3+ [cytosol] + GDP [cytosol] + H+ [cytosol] + Phosphate [cytosol] | several | - | WP_008751600.1 | -
FEENTER2tpp: Enterochelin transport2 via ABC system periplasm | ATP [cytosol] + Enterochelin [cytosol] + H2O [cytosol] -> ADP [cytosol] + H+ [cytosol] + Phosphate [cytosol] + Enterochelin [periplasm] | several | - | WP_081457404.1 | -
FRUpts2pp: Fructose transport via PEP:Pyr PTS (f6p generating) (periplasm) | Phosphoenolpyruvate [cytosol] + D-Fructose [periplasm] -> D-Fructose 6-phosphate [cytosol] + Pyruvate [cytosol] | several | - | - | -
GALabcpp: D-galactose transport via ABC system (periplasm) | ATP [cytosol] + H2O [cytosol] + D-Galactose [periplasm] -> ADP [cytosol] + D-Galactose [cytosol] + H+ [cytosol] + Phosphate [cytosol] | several | 3.6.3.17 | (WP_008751428.1 and WP_008751429.1 and WP_008751430.1) or (WP_008751255.1 and WP_008751256.1 and WP_008751257.1 and WP_008751258.1) | -
GLCabcpp: D-glucose transport via ABC system (periplasm) | ATP [cytosol] + H2O [cytosol] + D-Glucose [periplasm] -> ADP [cytosol] + D-Glucose [cytosol] + H+ [cytosol] + Phosphate [cytosol] | several | 3.6.3.17 | WP_008751428.1 and WP_008751429.1 and WP_008751430.1 | -
GLCNt2rpp: D-gluconate transport via proton symport, reversible (periplasm) | D-Gluconate [periplasm] + H+ [periplasm] <-> D-Gluconate [cytosol] + H+ [cytosol] | several | - | WP_008750812.1 | -
GLUt4pp: Na+/glutamate symport (periplasm) | L-Glutamate [periplasm] + Sodium [periplasm] -> L-Glutamate [cytosol] + Sodium [cytosol] | several | - | WP_081457396.1 | -
GTHRDabc2pp: Glutathione export via ABC system (cytoplasm to periplasm) | ATP [cytosol] + Reduced glutathione [cytosol] + H2O [cytosol] -> ADP [cytosol] + H+ [cytosol] + Phosphate [cytosol] + Reduced glutathione [periplasm] | several | - | WP_081457404.1 or (WP_008750904.1 and WP_081457404.1) | -
GUAt2pp: Guanine transport in via proton symport (periplasm) | Guanine [periplasm] + H+ [periplasm] -> Guanine [cytosol] + H+ [cytosol] | several | - | WP_008752135.1 or WP_008752144.1 | -
H2Otpp: H2O transport via diffusion (periplasm) | H2O [periplasm] <-> H2O [cytosol] | several | - | none (spontaneous) | -
HISabcpp: L-histidine transport via ABC system (periplasm) | ATP [cytosol] + H2O [cytosol] + L-Histidine [periplasm] -> ADP [cytosol] + H+ [cytosol] + L-Histidine [cytosol] + Phosphate [cytosol] | several | 3.6.3.21 | WP_008750367.1 and WP_008750747.1 | -
HXANt2pp: Hypoxanthine transport in via proton symport (periplasm) | H+ [periplasm] + Hypoxanthine [periplasm] -> H+ [cytosol] + Hypoxanthine [cytosol] | several | - | WP_008752135.1 | -
HYXNtpp: Hypoxanthine transport (periplasm) | Hypoxanthine [periplasm] <-> Hypoxanthine [cytosol] | several | - | - | -
PA181abcpp: Phosphatidate transport via ABC system (n-C18:1, periplasm) | ATP [cytosol] + H2O [cytosol] + 1,2-dioctadec-11-enoyl-sn-glycerol 3-phosphate [cytosol] -> ADP [cytosol] + H+ [cytosol] + Phosphate [cytosol] + 1,2-dioctadec-11-enoyl-sn-glycerol 3-phosphate [periplasm] | several | - | WP_040461018.1 | -
PE120abcpp: Phosphatidylethanolamine transport via ABC system (n-C12:0, periplasm) | ATP [cytosol] + H2O [cytosol] + Phosphatidylethanolamine (didodecanoyl, n-C12:0) [cytosol] -> ADP [cytosol] + H+ [cytosol] + Phosphate [cytosol] + Phosphatidylethanolamine (didodecanoyl, n-C12:0) [periplasm] | several | - | WP_040461018.1 | -
PE140abcpp: Phosphatidylethanolamine transport via ABC system (n-C14:0, periplasm) | ATP [cytosol] + H2O [cytosol] + Phosphatidylethanolamine (ditetradecanoyl, n-C14:0) [cytosol] -> ADP [cytosol] + H+ [cytosol] + Phosphate [cytosol] + Phosphatidylethanolamine (ditetradecanoyl, n-C14:0) [periplasm] | several | - | WP_040461018.1 | -
PE141abcpp: Phosphatidylethanolamine transport via ABC system (n-C14:1, periplasm) | ATP [cytosol] + H2O [cytosol] + Phosphatidylethanolamine (ditetradec-7-enoyl, n-C14:1) [cytosol] -> ADP [cytosol] + H+ [cytosol] + Phosphate [cytosol] + Phosphatidylethanolamine (ditetradec-7-enoyl, n-C14:1) [periplasm] | several | - | WP_040461018.1 | -
PE160abcpp: Phosphatidylethanolamine transport via ABC system (n-C16:0, periplasm) | ATP [cytosol] + H2O [cytosol] + Phosphatidylethanolamine (dihexadecanoyl, n-C16:0) [cytosol] -> ADP [cytosol] + H+ [cytosol] + Phosphate [cytosol] + Phosphatidylethanolamine (dihexadecanoyl, n-C16:0) [periplasm] | several | - | WP_040461018.1 | -
PE161abcpp: Phosphatidylethanolamine transport via ABC system (n-C16:1, periplasm) | ATP [cytosol] + H2O [cytosol] + Phosphatidylethanolamine (dihexadec-9enoyl, n-C16:1) [cytosol] -> ADP [cytosol] + H+ [cytosol] + Phosphate [cytosol] + Phosphatidylethanolamine (dihexadec-9enoyl, n-C16:1) [periplasm] | several | - | WP_040461018.1 | -
PE180abcpp: Phosphatidylethanolamine transport via ABC system (n-C18:0, periplasm) | ATP [cytosol] + H2O [cytosol] + Phosphatidylethanolamine (dioctadecanoyl, n-C18:0) [cytosol] -> ADP [cytosol] + H+ [cytosol] + Phosphate [cytosol] + Phosphatidylethanolamine (dioctadecanoyl, n-C18:0) [periplasm] | several | - | WP_040461018.1 | -
PE181abcpp: Phosphatidylethanolamine transport via ABC system (n-C18:1, periplasm) | ATP [cytosol] + H2O [cytosol] + Phosphatidylethanolamine (dioctadec-11-enoyl, n-C18:1) [cytosol] -> ADP [cytosol] + H+ [cytosol] + Phosphate [cytosol] + Phosphatidylethanolamine (dioctadec-11-enoyl, n-C18:1) [periplasm] | several | - | WP_040461018.1 | -
RIBabcpp: D-ribose transport via ABC system (periplasm) | ATP [cytosol] + H2O [cytosol] + D-Ribose [periplasm] -> ADP [cytosol] + H+ [cytosol] + Phosphate [cytosol] + D-Ribose [cytosol] | several | 3.6.3.17 | WP_008752617.1 or (WP_008751255.1 and WP_008751256.1 and WP_008751257.1) or (WP_008751255.1 and WP_008751256.1 and WP_008751257.1 and WP_008751258.1) | -
SALCHS4abcpp: Salmochelin S4 transport via ABC system periplasm | ATP [cytosol] + H2O [cytosol] + Salmochelin-S4 [cytosol] -> ADP [cytosol] + H+ [cytosol] + Phosphate [cytosol] + Salmochelin-S4 [periplasm] | several | - | WP_081457404.1 | -
SUCptspp: Sucrose transport via PEP:Pyr  (periplasm) | Phosphoenolpyruvate [cytosol] + Sucrose [periplasm] -> Pyruvate [cytosol] + Sucrose 6-phosphate [cytosol] | several | - | WP_008752652.1 | -
XANt2pp: Xanthine transport in via proton symport (periplasm) | H+ [periplasm] + Xanthine [periplasm] -> H+ [cytosol] + Xanthine [cytosol] | several | - | WP_008752144.1 | -
XANtpp: Xanthine reversible transport (periplasm) | Xanthine [periplasm] <-> Xanthine [cytosol] | several | - | - | -
XYLUt2pp: L-xylulose transport in via proton symport (periplasm) | H+ [periplasm] + L-Xylulose [periplasm] -> H+ [cytosol] + L-Xylulose [cytosol] | several | - | - | -
CA2abc1pp: Calcium transport via ABC system (periplasm) | ATP [cytosol] + Calcium [cytosol] + H2O [cytosol] -> ADP [cytosol] + H+ [cytosol] + Phosphate [cytosol] + Calcium [periplasm] | several | 3.6.3.8 | - | -
CA2abcpp: Calcium transport via ABC system (periplasm) | ATP [cytosol] + H2O [cytosol] + Calcium [periplasm] -> ADP [cytosol] + Calcium [cytosol] + H+ [cytosol] + Phosphate [cytosol] | several | 3.6.3.8 | WP_008751167.1 | -
CYSabc2pp: L-cysteine export via ABC system (cytoplasm to periplasm) | ATP [cytosol] + L-Cysteine [cytosol] + H2O [cytosol] -> ADP [cytosol] + H+ [cytosol] + Phosphate [cytosol] + L-Cysteine [periplasm] | several | 3.6.3.21 | WP_008750904.1 and WP_081457404.1 | -
CYSabcpp: L-cysteine uptake via ABC system (periplasm) | ATP [cytosol] + H2O [cytosol] + L-Cysteine [periplasm] -> ADP [cytosol] + L-Cysteine [cytosol] + H+ [cytosol] + Phosphate [cytosol] | several | 3.6.3.21 | WP_008750367.1 and WP_008750746.1 and WP_008750747.1 | -
DARBabcpp: D-arabinose transport via ABC system (periplasm) | ATP [cytosol] + H2O [cytosol] + D Arabinose [periplasm] -> ADP [cytosol] + H+ [cytosol] + Phosphate [cytosol] + D Arabinose [cytosol] | several | - | - | -
DARBt3ipp: D-arabinose transport via proton antiport (periplasm) | H+ [periplasm] + D Arabinose [cytosol] -> H+ [cytosol] + D Arabinose [periplasm] | several | - | WP_008750659.1 | -

Genes: WP_008752135.1, WP_008752144.1, WP_008751167.1, WP_008751663.1, WP_008751664.1, WP_008751665.1, WP_008751990.1, WP_008751991.1, WP_008752625.1, WP_008750904.1, WP_081457404.1, WP_008750367.1, WP_008750746.1, WP_008750747.1, WP_008750659.1, WP_008751600.1, WP_008751428.1, WP_008751429.1, WP_008751430.1, WP_008751255.1, WP_008751256.1, WP_008751257.1, WP_008751258.1, WP_008750812.1, WP_081457396.1, WP_040461018.1, WP_008752617.1, WP_008752652.1